Cell wall biosynthesis in Staphylococcus aureus M0235
Subsystem of AGORA2 Staphylococcus aureus M0235, a genome-scale metabolic model of Staphylococcus aureus M0235, version 2.01. It holds 74 reactions and 33 genes.

1. CDP-glycerol polyglycerophosphate glycerophosphotransferase
   N-Acetyl-beta-D-mannosaminyl-1,4-N-acetyl-D- glucosaminyldiphosphoundecaprenol + 45 CDPglycerol <=> 45 CMP + 45 H+ + Prenol-45n teichoic acid  (cytosol)
   Genes: UGI_RS09725 and unknown gene

2. D-alanine-polyphosphoribitol ligase
   45 D-alanine + 45 ATP + Prenol-45n teichoic acid => 45 AMP + 45 H2O + 45 Diphosphate + Prenol-45n teichoic acid-alanine substituted  (cytosol)
   Genes: UGI_RS11060 and UGI_RS11075 and UGI_RS11070 and UGI_RS11065

3. Teichoic acid D-alanine substituted export
   Peptidoglycan polymer (n-1 subunits) + Prenol-45n teichoic acid-alanine substituted <=> glycerol teichoic acid (n=45), linked, D-ala substituted + Undecaprenyl phosphate  (cytosol)
   Genes: (UGI_RS09720 or UGI_RS15830) and (UGI_RS15835 or UGI_RS09715)

4. UDP-N-acetylglucosamine:undecaprenylphosphate N-acetylglucosamine -1-phosphate transferase, EC 2.7.8.33
   UDP-N-acetyl-alpha-D-glucosamine(2-) + Undecaprenyl phosphate => UMP + Undecaprenyl diphospho N-acetyl-glucosamine  (cytosol)
   Genes: UGI_RS10255

5. Minor teichoic acid synthesis (n=30)
   H2O + 30 UDP-N-acetyl-D-galactosamine(2-) + 30 UDPglucose <=> minor teichoic acid (acetylgalactosamine glucose phosphate, n=30) + 30 UDP + 30 UMP  (cytosol)

6. teichuronic acid n=45 unlinked GalNAc-GlcA repeated
   45 UDP-N-acetyl-D-galactosamine(2-) + 45 UDP-D-glucuronate <=> 45 H+ + teichuronic acid (GlcA + GalNac, 45 repeating unit) + 45 UDP + 45 UMP  (cytosol)
   Genes: unknown gene and UGI_RS07295 and unknown genes

7. phospho-N-acetylmuramoyl-pentapeptide-transferase (gamma-glutamate), EC 2.7.8.13
   UDP-N-acetylmuramoyl-L-alanyl-gamma-D-glutamyl-L-lysyl-D-alanyl-D-alanine + Undecaprenyl phosphate => Undecaprenyl-diphospho-N-acetylmuramoyl-L-alanyl-gamma-D-glutamyl-L-lysyl-D-alanyl-D-alanine + UMP  (cytosol)
   Genes: UGI_RS12290

8. UDP-N-acetylglucosamine-N-acetylmuramyl-(pentapeptide)pyrophosphoryl-undecaprenol N-acetylglucosamine transferase, EC 2.4.1.227
   Undecaprenyl-diphospho-N-acetylmuramoyl-L-alanyl-gamma-D-glutamyl-L-lysyl-D-alanyl-D-alanine + UDP-N-acetyl-alpha-D-glucosamine(2-) => H+ + Undecaprenyl-diphospho-N-acetylmuramoyl-(N-acetylglucosamine)-L-alanyl-gamma-D-glutamyl-L-lysyl-D-alanyl-D-alanine + UDP  (cytosol)
   Genes: UGI_RS13460

9. glutamine synthetase (uaaGgla), EC 6.3.1.2
   ATP + Ammonium + Undecaprenyl-diphospho-N-acetylmuramoyl-(N-acetylglucosamine)-L-alanyl-gamma-D-glutamyl-L-lysyl-D-alanyl-D-alanine => ADP + H+ + phosphate + Undecaprenyl-diphospho-N-acetylmuramoyl-(N-acetylglucosamine)-L-alanyl-D-isoglutaminyl-L-lysyl-D-alanyl-D-alanine  (cytosol)
   Genes: UGI_RS12920

10. phospho-N-acetylmuramoyl-pentapeptide-transferase (meso-2,6-diaminopimelate), EC 2.7.8.13
   Undecaprenyl phosphate + UDP-N-acetylmuramoyl-L-alanyl-D-glutamyl-meso-2,6-diaminopimeloyl-D-alanyl-D-alanine => Undecaprenyl-diphospho-N-acetylmuramoyl-L-alanyl-D-glutamyl-meso-2,6-diaminopimeloyl-D-alanyl-D-alanine + UMP  (cytosol)
   Genes: UGI_RS12290

11. UDP-N-acetylglucosamine-N-acetylmuramyl-(pentapeptide)pyrophosphoryl-undecaprenol N-acetylglucosamine transferase, EC 2.4.1.227
   UDP-N-acetyl-alpha-D-glucosamine(2-) + Undecaprenyl-diphospho-N-acetylmuramoyl-L-alanyl-D-glutamyl-meso-2,6-diaminopimeloyl-D-alanyl-D-alanine => H+ + Undecaprenyl-diphospho-N-acetylmuramoyl-(N-acetylglucosamine)-L-ala-D-glu-meso-2,6-diaminopimeloyl-D-ala-D-ala + UDP  (cytosol)
   Genes: UGI_RS13460

12. glutamine synthetase (uaagmda), EC 6.3.1.2
   ATP + Ammonium + Undecaprenyl-diphospho-N-acetylmuramoyl-(N-acetylglucosamine)-L-ala-D-glu-meso-2,6-diaminopimeloyl-D-ala-D-ala => ADP + H+ + phosphate + Undecaprenyl-diphospho-N-acetylmuramoyl-(N-acetylglucosamine)-L-alanyl-D-glutaminyl-meso-2,6-diaminopimeloyl-D-alanyl-D-alanine  (cytosol)
   Genes: UGI_RS12920

13. Peptidoglycan subunit synthesis
   Peptidoglycan polymer (n-1 subunits) + H+ + Undecaprenyl-diphospho-N-acetylmuramoyl-(N-acetylglucosamine)-L-ala-D-glu-meso-2,6-diaminopimeloyl-D-ala-D-ala => Peptidoglycan polymer (n subunits) + CO2 + Undecaprenyl diphosphate  (cytosol)
   Genes: UGI_RS14965 or UGI_RS13605

14. undecaprenyl-diphosphatase, EC 3.6.1.27
   H2O + Undecaprenyl diphosphate => H+ + phosphate + Undecaprenyl phosphate  (cytosol)
   Genes: UGI_RS09940 or UGI_RS17210

15. Teichoic acid glucose substituted export
   Peptidoglycan polymer (n-1 subunits) + Prenol-45n teichoic acid-glucose substituted <=> glycerol teichoic acid (n=45), linked, glucose substituted + Undecaprenyl phosphate  (cytosol)
   Genes: (UGI_RS09715 or UGI_RS15835) and (UGI_RS09720 or UGI_RS15830)

16. Teichoic acid unsubstituted export
   Peptidoglycan polymer (n-1 subunits) + Prenol-45n teichoic acid <=> glycerol teichoic acid (n=45), linked, unsubstituted + Undecaprenyl phosphate  (cytosol)
   Genes: (UGI_RS09715 or UGI_RS15835) and (UGI_RS09720 or UGI_RS15830)

17. Polyglycerol-phosphate alpha-glucosyltransferase
   Prenol-45n teichoic acid + 45 UDPglucose <=> 45 H+ + Prenol-45n teichoic acid-glucose substituted + 45 UDP  (cytosol)
   Genes: UGI_RS17790 or UGI_RS09365 or UGI_RS09370

18. glucosamine-1-phosphate N-acetyltransferase, EC 2.3.1.157
   Acetyl-CoA + D-Glucosamine 1-phosphate => N-Acetyl-D-glucosamine 1-phosphate + CoA + H+  (cytosol)
   Genes: 1158517.3.1011_5_4.peg

19. glutamine synthetase (uaaAgld), EC 6.3.1.2
   ATP + Ammonium + Undecaprenyl-diphospho-N-acetylmuramoyl-(N-acetylglucosamine)-L-alanyl-D-glutamyl-L-lysyl-D-alanyl-D-alanine => ADP + H+ + phosphate + Undecaprenyl-diphospho-N-acetylmuramoyl-(N-acetylglucosamine)-L-alanyl-D-glutaminyl-L-lysyl-D-alanyl-D-alanine  (cytosol)
   Genes: UGI_RS12920

20. Hexadecanoyl(palmitoyl)-glycerol-3-phosphate O-acyltransferase
   Glycerol 3-phosphate + fa6coa,Iso-C16:0 CoA Isohexadecanoyl-CoA <=> 1-hexadecanoyl-sn-glycerol 3-phosphate + CoA  (cytosol)
   Genes: UGI_RS13145 and UGI_RS12520

21. isoheptadecanoyl-UDP-glucosyltransferase (monoglucosyl)
   1,2-Diisoheptadecanoyl-sn-glycerol + UDPglucose <=> H+ + Monoglucosyl-1,2 diisoheptadecanoylglycerol + UDP  (cytosol)
   Genes: UGI_RS11475

22. isoheptadecanoyl-UDP-glucosyltransferase (diglucosyl)
   Monoglucosyl-1,2 diisoheptadecanoylglycerol + UDPglucose <=> Diglucosyl-1,2 diisoheptadecanoylglycerol + H+ + UDP  (cytosol)
   Genes: UGI_RS11475

23. isoheptadecanoyl-lipoteichoic acid synthesis (n=24), linked, unsubstituted, EC 2.7.8.12
   24 CDPglycerol + Diglucosyl-1,2 diisoheptadecanoylglycerol <=> 24 CMP + 24 H+ + Isoheptadecanoyllipoteichoic acid (n=24), linked, unsubstituted  (cytosol)

24. Isoheptadecanoyl-lipoteichoic acid synthesis n=24 linked glucose substituted
   Isoheptadecanoyllipoteichoic acid (n=24), linked, unsubstituted + 24 UDPglucose <=> 24 H+ + Isoheptadecanoyllipoteichoic acid (n=24), linked, glucose substituted + 24 UDP  (cytosol)
   Genes: UGI_RS17790 or UGI_RS09365 or UGI_RS09370

25. Isoheptadecanoyl-lipoteichoic acid synthesis n=24 unlinked D-alanine substituted
   24 D-alanine + 24 ATP + Isoheptadecanoyllipoteichoic acid (n=24), linked, unsubstituted => 24 AMP + 24 H2O + Isoheptadecanoyllipoteichoic acid (n=24), linked, D-alanine substituted + 24 Diphosphate  (cytosol)
   Genes: UGI_RS11075

26. isoheptadecanoyl-lipoteichoic acid synthesis (n=24), linked, N-acetylglucosamine substituted, EC 2.7.8.-
   Isoheptadecanoyllipoteichoic acid (n=24), linked, unsubstituted + 24 UDP-N-acetyl-alpha-D-glucosamine(2-) <=> 24 H+ + Isoheptadecanoyllipoteichoic acid (n=24), linked, N-acetyl-D-glucosamine + 24 UDP  (cytosol)
   Genes: UGI_RS10255

27. isopentadecanoyl-UDP-glucosyltransferase (monoglucosyl)
   1,2-Diisopentadecanoyl-sn-glycerol + UDPglucose <=> H+ + Monoglucosyl-1,2 diisopentadecanoylglycerol + UDP  (cytosol)
   Genes: UGI_RS11475

28. isopentadecanoyl-UDP-glucosyltransferase (diglucosyl)
   Monoglucosyl-1,2 diisopentadecanoylglycerol + UDPglucose <=> Diglucosyl-1,2 diisopentadecanoylglycerol + H+ + UDP  (cytosol)
   Genes: UGI_RS11475

29. isotetradecanoyl-UDP-glucosyltransferase (monoglucosyl)
   1,2-Diisotetradecanoyl-sn-glycerol + UDPglucose <=> H+ + Monoglucosyl-1,2 diisotetradecanoylglycerol + UDP  (cytosol)
   Genes: UGI_RS11475

30. isotetradecanoyl-UDP-glucosyltransferase (diglucosyl)
   Monoglucosyl-1,2 diisotetradecanoylglycerol + UDPglucose <=> Diglucosyl-1,2 diisotetradecanoylglycerol + H+ + UDP  (cytosol)
   Genes: UGI_RS11475

31. isohexadecanoyl-UDP-glucosyltransferase (monoglucosyl)
   1,2-Diisohexadecanoyl-sn-glycerol + UDPglucose <=> H+ + Monoglucosyl-1,2 diisohexadecanoylglycerol + UDP  (cytosol)
   Genes: UGI_RS11475

32. isohexadecanoyl-UDP-glucosyltransferase (diglucosyl)
   Monoglucosyl-1,2 diisohexadecanoylglycerol + UDPglucose <=> Diglucosyl-1,2 diisohexadecanoylglycerol + H+ + UDP  (cytosol)
   Genes: UGI_RS11475

33. Myristoyl-UDP-glucosyltransferase monoglucosyl
   1,2-Diacyl-sn-glycerol (ditetradecanoyl, n-C14:0) + UDPglucose <=> H+ + Monoglucosyl-1,2 dimyristoylglycerol + UDP  (cytosol)
   Genes: UGI_RS11475

34. Myristoyl-UDP-glucosyltransferase diglucosyl
   Monoglucosyl-1,2 dimyristoylglycerol + UDPglucose <=> Diglucosyl-1,2 dimyristoylglycerol + H+ + UDP  (cytosol)
   Genes: UGI_RS11475

35. phosphoglucosamine mutase, EC 5.4.2.10
   D-Glucosamine 1-phosphate <=> D-Glucosamine 6-phosphate  (cytosol)
   Genes: 1158517.3.2622_3.peg or 1158517.3.323_3.peg

36. Palmitoyl-UDP-glucosyltransferase monoglucosyl
   1,2-Diacyl-sn-glycerol (dihexadecanoyl, n-C16:0) + UDPglucose <=> H+ + Monoglucosyl-1,2 dipalmitoylglycerol + UDP  (cytosol)
   Genes: UGI_RS11475

37. Palmitoyl-UDP-glucosyltransferase diglucosyl
   Monoglucosyl-1,2 dipalmitoylglycerol + UDPglucose <=> Diglucosyl-1,2 dipalmitoylglycerol + H+ + UDP  (cytosol)
   Genes: UGI_RS11475

38. Stearoyl-glycerol-3-phosphate O-acyltransferase
   Glycerol 3-phosphate + Stearoyl-CoA (n-C18:0CoA) => 1-octadecanoyl-sn-glycerol 3-phosphate + CoA  (cytosol)
   Genes: UGI_RS13145 and UGI_RS12520

39. Stearoyl-UDP-glucosyltransferase monoglucosyl
   1,2-Diacyl-sn-glycerol (dioctadecanoyl, n-C18:0) + UDPglucose => H+ + Monoglucosyl-1,2 distearoylglycerol + UDP  (cytosol)
   Genes: UGI_RS11475

40. Stearoyl-UDP-glucosyltransferase diglucosyl
   Monoglucosyl-1,2 distearoylglycerol + UDPglucose => Diglucosyl-1,2 distearoylglycerol + H+ + UDP  (cytosol)
   Genes: UGI_RS11475

41. stearoyl-lipoteichoic acid synthesis (n=24), linked, unsubstituted, EC 2.7.8.12
   24 CDPglycerol + Diglucosyl-1,2 distearoylglycerol <=> 24 CMP + 24 H+ + Stearoyllipoteichoic acid (n=24), linked, unsubstituted  (cytosol)

42. Stearoyl-lipoteichoic acsd synthesis n=24 linked glucose substituted
   Stearoyllipoteichoic acid (n=24), linked, unsubstituted + 24 UDPglucose <=> 24 H+ + Stearoyllipoteichoic acid (n=24), linked, glucose substituted + 24 UDP  (cytosol)
   Genes: UGI_RS09365 or UGI_RS09370 or UGI_RS17790

43. Stearoyl-lipoteichoic acid synthesis n=24 unlinked D-alanine substituted
   24 D-alanine + 24 ATP + Stearoyllipoteichoic acid (n=24), linked, unsubstituted => 24 AMP + 24 H2O + 24 Diphosphate + Stearoyllipoteichoic acid (n=24), linked, D-alanine substituted  (cytosol)
   Genes: UGI_RS11075

44. stearoyl-lipoteichoic acid synthesis (n=24), linked, N-acetylglucosamine substituted, EC 2.7.8.-
   Stearoyllipoteichoic acid (n=24), linked, unsubstituted + 24 UDP-N-acetyl-alpha-D-glucosamine(2-) <=> 24 H+ + Stearoyllipoteichoic acid (n=24), linked, N-acetyl-D-glucosamine + 24 UDP  (cytosol)
   Genes: UGI_RS10255

45. Tetradecanoyl-CoA(myristoyl)-glycerol-3-phosphate O-acyltransferase
   Glycerol 3-phosphate + Tetradecanoyl-CoA (n-C14:0CoA) <=> 1-tetradecanoyl-sn-glycerol 3-phosphate + CoA  (cytosol)
   Genes: UGI_RS12520 and UGI_RS13145

46. anteisoheptadecanoyl-lipoteichoic acid synthesis (n=24), linked, unsubstituted, EC 2.7.8.12
   24 CDPglycerol + Diglucosyl-1,2 dianteisoheptadecanoylglycerol <=> Anteisoheptadecanoyllipoteichoic acid (n=24), linked, unsubstituted + 24 CMP + 24 H+  (cytosol)

47. Anteisoheptadecanoyl-lipoteichoic acid synthesis n=24 linked glucose substituted
   Anteisoheptadecanoyllipoteichoic acid (n=24), linked, unsubstituted + 24 UDPglucose <=> Anteisoheptadecanoyllipoteichoic acid (n=24), linked, glucose substituted + 24 H+ + 24 UDP  (cytosol)
   Genes: UGI_RS17790 or UGI_RS09370 or UGI_RS09365

48. Anteisoheptadecanoyl-lipoteichoic acid synthesis n=24 unlinked D-alanine substituted
   Anteisoheptadecanoyllipoteichoic acid (n=24), linked, unsubstituted + 24 D-alanine + 24 ATP => Anteisoheptadecanoyllipoteichoic acid (n=24), linked, D-alanine substituted + 24 AMP + 24 H2O + 24 Diphosphate  (cytosol)
   Genes: UGI_RS11075

49. anteisoheptadecanoyl-lipoteichoic acid synthesis (n=24), linked, N-acetylglucosamine substituted, EC 2.7.8.-
   Anteisoheptadecanoyllipoteichoic acid (n=24), linked, unsubstituted + 24 UDP-N-acetyl-alpha-D-glucosamine(2-) <=> Anteisoheptadecanoyllipoteichoic acid (n=24), linked, N-acetyl-D-glucosamine + 24 H+ + 24 UDP  (cytosol)
   Genes: UGI_RS10255

50. Myristoyl-lipoteichoic acid synthesis n=24 linked glucose substituted
   Myristoyllipoteichoic acid (n=24), linked, unsubstituted + 24 UDPglucose <=> 24 H+ + Myristoyllipoteichoic acid (n=24), linked, glucose substituted + 24 UDP  (cytosol)
   Genes: UGI_RS17790 or UGI_RS09365 or UGI_RS09370

51. Palmitoyl-lipoteichoic acid synthesis n=24 linked glucose substituted
   Palmitoyllipoteichoic acid (n=24), linked, unsubstituted + 24 UDPglucose <=> 24 H+ + Palmitoyllipoteichoic acid (n=24), linked, glucose substituted + 24 UDP  (cytosol)
   Genes: UGI_RS17790 or UGI_RS09370 or UGI_RS09365

52. Anteisopentadecanoyl-lipoteichoic acid synthesis n=24 linked glucose substituted
   Anteisopentadecanoyllipoteichoic acid (n=24), linked, unsubstituted + 24 UDPglucose <=> Anteisopentadecanoyllipoteichoic acid (n=24), linked, glucose substituted + 24 H+ + 24 UDP  (cytosol)
   Genes: UGI_RS09370 or UGI_RS09365 or UGI_RS17790

53. Isotetradecanoyl-lipoteichoic acid synthesis n=24 linked glucose substituted
   Isotetradecanoyllipoteichoic acid (n=24), linked, unsubstituted + 24 UDPglucose <=> 24 H+ + Isotetradecanoyllipoteichoic acid (n=24), linked, glucose substituted + 24 UDP  (cytosol)
   Genes: UGI_RS17790 or UGI_RS09365 or UGI_RS09370

54. Isopentadecanoyl-lipoteichoic acid synthesis n=24 linked glucose substituted
   Isopentadecanoyllipoteichoic acid (n=24), linked, unsubstituted + 24 UDPglucose <=> 24 H+ + Isopentadecanoyllipoteichoic acid (n=24), linked, glucose substituted + 24 UDP  (cytosol)
   Genes: UGI_RS17790 or UGI_RS09370 or UGI_RS09365

55. Isohexadecanoyl-lipoteichoic acid synthesis n=24 linked glucose substituted
   Isohexadecanoyllipoteichoic acid (n=24), linked, unsubstituted + 24 UDPglucose <=> 24 H+ + Isohexadecanoyllipoteichoic acid (n=24), linked, glucose substituted + 24 UDP  (cytosol)
   Genes: UGI_RS17790 or UGI_RS09370 or UGI_RS09365

56. Myristoyl-lipoteichoic acid synthesis n=24 unlinked D-alanine substituted
   24 D-alanine + 24 ATP + Myristoyllipoteichoic acid (n=24), linked, unsubstituted => 24 AMP + 24 H2O + Myristoyllipoteichoic acid (n=24), linked, D-alanine substituted + 24 Diphosphate  (cytosol)
   Genes: UGI_RS11075

57. Palmitoyl-lipoteichoic acid synthesis n=24 unlinked D-alanine substituted
   24 D-alanine + 24 ATP + Palmitoyllipoteichoic acid (n=24), linked, unsubstituted => 24 AMP + 24 H2O + Palmitoyllipoteichoic acid (n=24), linked, D-alanine substituted + 24 Diphosphate  (cytosol)
   Genes: UGI_RS11075

58. Anteisopentadecanoyl-lipoteichoic acid synthesis n=24 unlinked D-alanine substituted
   Anteisopentadecanoyllipoteichoic acid (n=24), linked, unsubstituted + 24 D-alanine + 24 ATP => Anteisopentadecanoyllipoteichoic acid (n=24), linked, D-alanine substituted + 24 AMP + 24 H2O + 24 Diphosphate  (cytosol)
   Genes: UGI_RS11075

59. Isotetradecanoyl-lipoteichoic acid synthesis n=24 unlinked D-alanine substituted
   24 D-alanine + 24 ATP + Isotetradecanoyllipoteichoic acid (n=24), linked, unsubstituted => 24 AMP + 24 H2O + Isotetradecanoyllipoteichoic acid (n=24), linked, D-alanine substituted + 24 Diphosphate  (cytosol)
   Genes: UGI_RS11075

60. Isopentadecanoyl-lipoteichoic acid synthesis n=24 unlinked D-alanine substituted
   24 D-alanine + 24 ATP + Isopentadecanoyllipoteichoic acid (n=24), linked, unsubstituted => 24 AMP + 24 H2O + Isopentadecanoyllipoteichoic acid (n=24), linked, D-alanine substituted + 24 Diphosphate  (cytosol)
   Genes: UGI_RS11075

61. Isohexadecanoyl-lipoteichoic acid synthesis n=24 unlinked D-alanine substituted
   24 D-alanine + 24 ATP + Isohexadecanoyllipoteichoic acid (n=24), linked, unsubstituted => 24 AMP + 24 H2O + Isohexadecanoyllipoteichoic acid (n=24), linked, D-alanine substituted + 24 Diphosphate  (cytosol)
   Genes: UGI_RS11075

62. myristoyl-lipoteichoic acid synthesis (n=24), linked, N-acetylglucosamine substituted, EC 2.7.8.-
   Myristoyllipoteichoic acid (n=24), linked, unsubstituted + 24 UDP-N-acetyl-alpha-D-glucosamine(2-) <=> 24 H+ + Myristoyllipoteichoic acid (n=24), linked, N-acetyl-D-glucosamine + 24 UDP  (cytosol)
   Genes: UGI_RS10255

63. palmitoyl-lipoteichoic acid synthesis (n=24), linked, N-acetylglucosamine substituted, EC 2.7.8.-
   Palmitoyllipoteichoic acid (n=24), linked, unsubstituted + 24 UDP-N-acetyl-alpha-D-glucosamine(2-) <=> 24 H+ + Palmitoyllipoteichoic acid (n=24), linked, N-acetyl-D-glucosamine + 24 UDP  (cytosol)
   Genes: UGI_RS10255

64. anteisopentadecanoyl-lipoteichoic acid synthesis (n=24), linked, N-acetylglucosamine substituted, EC 2.7.8.-
   Anteisopentadecanoyllipoteichoic acid (n=24), linked, unsubstituted + 24 UDP-N-acetyl-alpha-D-glucosamine(2-) <=> Anteisopentadecanoyllipoteichoic acid (n=24), linked, N-acetyl-D-glucosamine + 24 H+ + 24 UDP  (cytosol)
   Genes: UGI_RS10255

65. isotetradecanoyl-lipoteichoic acid synthesis (n=24), linked, N-acetylglucosamine substituted, EC 2.7.8.-
   Isotetradecanoyllipoteichoic acid (n=24), linked, unsubstituted + 24 UDP-N-acetyl-alpha-D-glucosamine(2-) <=> 24 H+ + Isotetradecanoyllipoteichoic acid (n=24), linked, N-acetyl-D-glucosamine + 24 UDP  (cytosol)
   Genes: UGI_RS10255

66. isopentadecanoyl-lipoteichoic acid synthesis (n=24), linked, N-acetylglucosamine substituted, EC 2.7.8.-
   Isopentadecanoyllipoteichoic acid (n=24), linked, unsubstituted + 24 UDP-N-acetyl-alpha-D-glucosamine(2-) <=> 24 H+ + Isopentadecanoyllipoteichoic acid (n=24), linked, N-acetyl-D-glucosamine + 24 UDP  (cytosol)
   Genes: UGI_RS10255

67. isohexadecanoyl-lipoteichoic acid synthesis (n=24), linked, N-acetylglucosamine substituted, EC 2.7.8.-
   Isohexadecanoyllipoteichoic acid (n=24), linked, unsubstituted + 24 UDP-N-acetyl-alpha-D-glucosamine(2-) <=> 24 H+ + Isohexadecanoyllipoteichoic acid (n=24), linked, N-acetyl-D-glucosamine + 24 UDP  (cytosol)
   Genes: UGI_RS10255

68. UDP-N-acetylenolpyruvoylglucosamine reductase, EC 1.1.1.158
   H+ + NADPH + UDP-N-acetyl-3-O-(1-carboxyvinyl)-D-glucosamine => NADP+ + UDP-N-acetylmuramate  (cytosol)
   Genes: UGI_RS10210

69. UDP-N-acetylmuramoyl-L-alanine synthetase, EC 6.3.2.8
   L-alanine + ATP + UDP-N-acetylmuramate => ADP + H+ + phosphate + UDP-N-acetylmuramoyl-L-alanine  (cytosol)
   Genes: UGI_RS15015

70. UDP-N-acetylmuramoyl-L-alanyl-D-glutamate synthetase, EC 6.3.2.9
   ATP + D-Glutamate + UDP-N-acetylmuramoyl-L-alanine => ADP + H+ + phosphate + UDP-N-acetylmuramoyl-L-alanyl-D-glutamate  (cytosol)
   Genes: UGI_RS12295

71. UDP-N-acetylmuramoyl-L-alanyl-D-glutamyl-meso-2,6-diaminopimelate synthetase, EC 6.3.2.13
   meso-2,6-Diaminoheptanedioate + ATP + UDP-N-acetylmuramoyl-L-alanyl-D-glutamate => ADP + H+ + phosphate + UDP-N-acetylmuramoyl-L-alanyl-D-gamma-glutamyl-meso-2,6-diaminopimelate  (cytosol)

72. UDP-N-acetylmuramoyl-L-alanyl-D-glutamyl-meso-2,6-diaminopimeloyl-D-alanyl-D-alanine synthetase, EC 6.3.2.15
   D-Alanyl-D-alanine + ATP + UDP-N-acetylmuramoyl-L-alanyl-D-gamma-glutamyl-meso-2,6-diaminopimelate => ADP + H+ + phosphate + UDP-N-acetylmuramoyl-L-alanyl-D-glutamyl-meso-2,6-diaminopimeloyl-D-alanyl-D-alanine  (cytosol)

73. Undecaprenyl diphosphate synthase, EC 2.5.1.31
   Farnesyl diphosphate + 8 Isopentenyl diphosphate => 8 Diphosphate + Undecaprenyl diphosphate  (cytosol)
   Genes: UGI_RS12680

74. URFGTT, EC 2.1.1.-
   2-Octaprenyl-6-methoxy-1,4-benzoquinone + S-Adenosyl-L-methionine => 2-Octaprenyl-3-methyl-6-methoxy-1,4-benzoquinone + S-Adenosyl-L-homocysteine + H+  (cytosol)
   Genes: 1158517.3.1954_13.peg or 1158517.3.802_13.peg

Genes: UGI_RS10255, UGI_RS11060, UGI_RS11075, UGI_RS11070, UGI_RS11065, UGI_RS09725, 1158517.3.1011_5_4.peg, UGI_RS12920, UGI_RS13145, UGI_RS12520, UGI_RS11475, UGI_RS12290, UGI_RS14965, UGI_RS13605, 1158517.3.2622_3.peg, 1158517.3.323_3.peg, UGI_RS17790, UGI_RS09365, UGI_RS09370, UGI_RS09720, UGI_RS15830, UGI_RS15835, UGI_RS09715, UGI_RS07295, UGI_RS13460, UGI_RS12295, UGI_RS15015, UGI_RS10210, UGI_RS09940, UGI_RS17210, UGI_RS12680, 1158517.3.1954_13.peg, 1158517.3.802_13.peg